Glycerophospholipid metabolism in Carnobacterium maltaromaticum
Subsystem of Carnobacterium_maltaromaticum_S47_bc42__testmultiplegenomes.RAST.fbamodel (TheMEMOLab/SalmonMicrobialGenomeAtlas_SMGA), a genome-scale metabolic model of Carnobacterium maltaromaticum. It holds 7 reactions and 20 genes.
The model file names no subsystems; reactions are grouped by the subsystem or pathway that their identifiers have in BiGG, VMH, KEGG or MetaCyc, so a group may be only a fragment of its pathway.

1. sn-Glycero-3-phosphocholine glycerophosphohydrolase, EC 3.1.4.2, 3.1.4.46
   H2O + Glycerophosphocholine → H+ + Glycerol-3-phosphate + Choline  (cytosol_0)
   Genes: Carnobacterium_maltaromaticum_S47_bc42__testmultiplegenomes.RAST.CDS.3569 or Carnobacterium_maltaromaticum_S47_bc42__testmultiplegenomes.RAST.CDS.2363 or Carnobacterium_maltaromaticum_S47_bc42__testmultiplegenomes.RAST.CDS.3571 or Carnobacterium_maltaromaticum_S47_bc42__testmultiplegenomes.RAST.CDS.785 or Carnobacterium_maltaromaticum_S47_bc42__testmultiplegenomes.RAST.CDS.3570 or Carnobacterium_maltaromaticum_S47_bc42__testmultiplegenomes.RAST.CDS.1955 or Carnobacterium_maltaromaticum_S47_bc42__testmultiplegenomes.RAST.CDS.2364 or Carnobacterium_maltaromaticum_S47_bc42__testmultiplegenomes.RAST.CDS.784

2. sn-Glycerol-3-phosphate:NADP+ 2-oxidoreductase, EC 1.1.1.94
   NADP + Glycerol-3-phosphate ⇌ NADPH + H+ + Glycerone-phosphate  (cytosol_0)
   Genes: Carnobacterium_maltaromaticum_S47_bc42__testmultiplegenomes.RAST.CDS.3039 or Carnobacterium_maltaromaticum_S47_bc42__testmultiplegenomes.RAST.CDS.3040 or Carnobacterium_maltaromaticum_S47_bc42__testmultiplegenomes.RAST.CDS.3041

3. sn-Glycerol-3-phosphate:NAD+ 2-oxidoreductase, EC 1.1.1.8, 1.1.1.94
   NAD + Glycerol-3-phosphate ⇌ NADH + H+ + Glycerone-phosphate  (cytosol_0)
   Genes: Carnobacterium_maltaromaticum_S47_bc42__testmultiplegenomes.RAST.CDS.3040 or Carnobacterium_maltaromaticum_S47_bc42__testmultiplegenomes.RAST.CDS.3039 or Carnobacterium_maltaromaticum_S47_bc42__testmultiplegenomes.RAST.CDS.3041

4. sn-Glycerol-3-phosphate:(acceptor) 2-oxidoreductase, EC 1.1.5.3, 1.1.99.5
   FAD + H+ + Glycerol-3-phosphate ⇌ Glycerone-phosphate + FADH2  (cytosol_0)
   Genes: Carnobacterium_maltaromaticum_S47_bc42__testmultiplegenomes.RAST.CDS.1246

5. sn-Glycerol-3-phosphate:oxygen 2-oxidoreductase, EC 1.1.3.21
   O2 + Glycerol-3-phosphate → H2O2 + Glycerone-phosphate  (cytosol_0)
   Genes: Carnobacterium_maltaromaticum_S47_bc42__testmultiplegenomes.RAST.CDS.77 or Carnobacterium_maltaromaticum_S47_bc42__testmultiplegenomes.RAST.CDS.76

6. sn-Glycero-3-phosphoethanolamine glycerophosphohydrolase, EC 3.1.4.2, 3.1.4.46
   H2O + Glycerophosphoethanolamine → H+ + Glycerol-3-phosphate + Aminoethanol  (cytosol_0)
   Genes: Carnobacterium_maltaromaticum_S47_bc42__testmultiplegenomes.RAST.CDS.784 or Carnobacterium_maltaromaticum_S47_bc42__testmultiplegenomes.RAST.CDS.2364 or Carnobacterium_maltaromaticum_S47_bc42__testmultiplegenomes.RAST.CDS.3570 or Carnobacterium_maltaromaticum_S47_bc42__testmultiplegenomes.RAST.CDS.1955 or Carnobacterium_maltaromaticum_S47_bc42__testmultiplegenomes.RAST.CDS.785 or Carnobacterium_maltaromaticum_S47_bc42__testmultiplegenomes.RAST.CDS.3571 or Carnobacterium_maltaromaticum_S47_bc42__testmultiplegenomes.RAST.CDS.2363 or Carnobacterium_maltaromaticum_S47_bc42__testmultiplegenomes.RAST.CDS.3569

7. ethanolamine ammonia lyase acetaldehyde forming, EC 4.3.1.7
   Aminoethanol → NH3 + Acetaldehyde  (cytosol_0)
   Genes: (Carnobacterium_maltaromaticum_S47_bc42__testmultiplegenomes.RAST.CDS.526 or Carnobacterium_maltaromaticum_S47_bc42__testmultiplegenomes.RAST.CDS.525) or (Carnobacterium_maltaromaticum_S47_bc42__testmultiplegenomes.RAST.CDS.524 or Carnobacterium_maltaromaticum_S47_bc42__testmultiplegenomes.RAST.CDS.523 or Carnobacterium_maltaromaticum_S47_bc42__testmultiplegenomes.RAST.CDS.522) or Carnobacterium_maltaromaticum_S47_bc42__testmultiplegenomes.RAST.CDS.521